Pyrimidine metabolism,Nucleotide metabolism in Arabidopsis thaliana
Subsystem of ArabidopsisCoreModel (emilpaulitz/PCM), a genome-scale metabolic model of Arabidopsis thaliana. It holds 3 reactions.

- Uridine diphosphate + Thioredoxin -> H2O + dUDP + Thioredoxin disulfide in the chloroplast. 2'-deoxyuridine 5'-diphosphate:oxidized-thioredoxin 2'-oxidoreductase (EC 1.17.4.1), no gene assigned. Evidence and GPR from Uniprot or BRENDA
- 3 H+ + CDP + Thioredoxin -> H2O + dCDP + Thioredoxin disulfide in the chloroplast. 2'-deoxycytidine diphosphate:oxidized-thioredoxin 2'-oxidoreductase (EC 1.17.4.1), no gene assigned. Evidence and GPR from Uniprot or BRENDA
- H+ + NADPH + 5,10-Methylenetetrahydrofolate + dUMP -> 5,6,7,8-Tetrahydrofolate + NADP+ + dTMP in the chloroplast. 5,10-methylenetetrahydrofolate,NADPH:dUMP C-methyltransferase (EC 2.1.1.148), no gene assigned. Evidence and GPR from Uniprot or BRENDA